EMBL GEMs Campylobacter hominis ATCC BAA 381: Pentose phosphate pathway
Organism: Campylobacter hominis ATCC BAA 381
6 reactions and 5 genes.
The model file names no subsystems; reactions are grouped by the subsystem or pathway that their identifiers have in BiGG, VMH, KEGG or MetaCyc, so a group may be only a fragment of its pathway.

1. Sedoheptulose 1,7-bisphosphate D-glyceraldehyde-3-phosphate-lyase (FBA3), EC 4.1.2.13
   Sedoheptulose 1,7-bisphosphate <=> Dihydroxyacetone phosphate + D-Erythrose 4-phosphate  (cytosol)
   Genes: WP_012109075.1

2. Transaldolase (TALA), EC 2.2.1.2
   Glyceraldehyde 3-phosphate + Sedoheptulose 7-phosphate <=> D-Erythrose 4-phosphate + D-Fructose 6-phosphate  (cytosol)
   Genes: WP_012109158.1

3. Transketolase (TKT2), EC 2.2.1.1
   D-Erythrose 4-phosphate + D-Xylulose 5-phosphate <=> D-Fructose 6-phosphate + Glyceraldehyde 3-phosphate  (cytosol)
   Genes: WP_012108091.1

4. Transketolase (TKT1), EC 2.2.1.1
   Alpha-D-Ribose 5-phosphate + D-Xylulose 5-phosphate <=> Glyceraldehyde 3-phosphate + Sedoheptulose 7-phosphate  (cytosol)
   Genes: WP_012108091.1

5. Ribose-5-phosphate isomerase (RPI), EC 5.3.1.6
   Alpha-D-Ribose 5-phosphate <=> D-Ribulose 5-phosphate  (cytosol)
   Genes: WP_012108897.1

6. Ribulose 5-phosphate 3-epimerase (RPE), EC 5.1.3.1
   D-Ribulose 5-phosphate <=> D-Xylulose 5-phosphate  (cytosol)
   Genes: WP_012108631.1